PlantCoreMetabolism v1.3.0 (cropsinsilico/tissue-specific-FBA-models): 5-aminoimidazoleribonucleotidebiosynthesisII
Organism: an organism or community that the file does not name
4 reactions.

1. PRPPAMIDOTRANS-RXN:Amidophosphoribosyltransferase (PRPPAMIDOTRANS_RXN_p), EC 2.4.2.14
   0.8 PRPP + 0.2 aPRPP + L-Glutamine + H2O → 2.15 H+ + L-Glutamate + 0.5 5-P-BETA-D-RIBOSYL-AMINE + 0.55 PPi + 0.5 5-P-BETA-D-RIBOSYL-AMINE + 0.45 bPPI  (plastid)

2. GLYRIBONUCSYN-RXN:Phosphoribosylamine--glycine ligase (GLYRIBONUCSYN_RXN_p), EC 6.3.4.13
   0.18 H+ + 0.9 ATP + 0.1 aATP + 0.5 5-P-BETA-D-RIBOSYL-AMINE + 0.5 5-P-BETA-D-RIBOSYL-AMINE + Glycine → 0.42 5-PHOSPHO-RIBOSYL-GLYCINEAMIDE + 0.2 aADP + 0.8 ADP + 0.58 5-PHOSPHO-RIBOSYL-GLYCINEAMIDE + Pi  (plastid)

3. FGAMSYN-RXN:phosphoribosylformylglycinamidine synthetase (FGAMSYN_RXN_p), EC 6.3.5.3
   0.1 aATP + H2O + 0.9 ATP + 5-P-RIBOSYL-N-FORMYLGLYCINEAMIDE + L-Glutamine → 0.8 ADP + 1.7 H+ + Pi + L-Glutamate + 0.2 aADP + 0.2 5-PHOSPHORIBOSYL-N-FORMYLGLYCINEAMIDINE + 0.8 5-PHOSPHORIBOSYL-N-FORMYLGLYCINEAMIDINE  (plastid)

4. AIRS-RXN:NIL (AIRS_RXN_p), EC 6.3.3.1
   0.1 aATP + 0.8 5-PHOSPHORIBOSYL-N-FORMYLGLYCINEAMIDINE + 0.9 ATP + 0.2 5-PHOSPHORIBOSYL-N-FORMYLGLYCINEAMIDINE → 0.8 ADP + 0.64 H+ + 0.54 5-PHOSPHORIBOSYL-5-AMINOIMIDAZOLE + 0.2 aADP + 0.46 5-PHOSPHORIBOSYL-5-AMINOIMIDAZOLE + Pi  (plastid)